Lipopolysaccharide biosynthesis - Klebsiella pneumoniae subsp. rhinoscleromatis SB3432
KEGG pathway kpr00540
Organism: Klebsiella pneumoniae subsp. rhinoscleromatis SB3432 (Prokaryotes > Bacteria > Enterobacteria > Klebsiella)
Genes are placed on KEGG's reference pathway by orthology. The organism may not use every step.
Class: Metabolism > Glycan biosynthesis and metabolism

Lipopolysaccharide (LPS) is the major component of the outer membrane of Gram-negative bacteria consisting of three domains: a hydrophobic anchor called lipid A, a non-repeating core oligosaccharide (OS) and a repetitive glycan polymer called O-antigen or O-polysaccharide (O-PS). The enzymes for the biosynthesis of lipid A are well conserved among Gram-negative bacterial species. The core OS connecting lipid A with O-antigen is divided into inner and outer parts. Five core types, K-12 and R1-R4, are identified in Escherichia coli, with the common inner part composed of Kdo (ketodeoxyoctulosonic acid) and Hep (heptose) residues and the outer part made of various sugar residues. O-antigen is the most variable part used for serotyping of pathogenic Escherichia coli, where about 170 types are known. All three domains are involved in toxicity, pathogenicity, antimicrobial resistance and other activities.

KDO2-lipid A biosynthesis, Raetz pathway, LpxL-LpxM type (module M00060, complete in this genome):
(1) UDP-N-acetyl-alpha-D-glucosamine => UDP-3-O-(3-hydroxytetradecanoyl)-N-acetylglucosamine. (3R)-3-Hydroxytetradecanoyl-[acyl-carrier protein] + UDP-N-acetyl-alpha-D-glucosamine <=> Acyl-carrier protein + UDP-3-O-(3-hydroxytetradecanoyl)-N-acetylglucosamine (R04567, EC 2.3.1.129). Catalysed by UDP-N-acetylglucosamine acyltransferase: lpxA (KPR_1125).
(2) UDP-3-O-(3-hydroxytetradecanoyl)-N-acetylglucosamine => UDP-3-O-(3-hydroxytetradecanoyl)-D-glucosamine. UDP-3-O-(3-hydroxytetradecanoyl)-N-acetylglucosamine + H2O <=> UDP-3-O-(3-hydroxytetradecanoyl)-D-glucosamine + Acetate (R04587, EC 3.5.1.108). Catalysed by UDP-3-O-[3-hydroxymyristoyl] N-acetylglucosamine deacetylase: lpxC (KPR_1028).
(3) UDP-3-O-(3-hydroxytetradecanoyl)-D-glucosamine => UDP-2,3-bis(3-hydroxytetradecanoyl)glucosamine. UDP-3-O-(3-hydroxytetradecanoyl)-D-glucosamine + (3R)-3-Hydroxytetradecanoyl-[acyl-carrier protein] <=> UDP-2,3-bis(3-hydroxytetradecanoyl)glucosamine + Acyl-carrier protein (R04550, EC 2.3.1.191). Catalysed by UDP-3-O-[3-hydroxymyristoyl] glucosamine N-acyltransferase: lpxD (KPR_1123).
(4) UDP-2,3-bis(3-hydroxytetradecanoyl)glucosamine => Lipid X. UDP-2,3-bis(3-hydroxytetradecanoyl)glucosamine + H2O <=> UMP + Lipid X (R04549, EC 3.6.1.54). Catalysed by UDP-2,3-diacylglucosamine hydrolase: lpxH (KPR_4235).
(5) UDP-2,3-bis(3-hydroxytetradecanoyl)glucosamine + Lipid X => Lipid A disaccharide. UDP-2,3-bis(3-hydroxytetradecanoyl)glucosamine + Lipid X <=> UDP + Lipid A disaccharide (R04606, EC 2.4.1.182). Catalysed by lipid-A-disaccharide synthase: lpxB (KPR_1126).
(6) Lipid A disaccharide => 2,3,2'3'-Tetrakis(3-hydroxytetradecanoyl)-D-glucosaminyl-1,6-beta-D-glucosamine 1,4'-bisphosphate. ATP + Lipid A disaccharide <=> ADP + 2,3,2'3'-Tetrakis(3-hydroxytetradecanoyl)-D-glucosaminyl-1,6-beta-D-glucosamine 1,4'-bisphosphate (R04657, EC 2.7.1.130). Catalysed by tetraacyldisaccharide 4'-kinase: lpxK (KPR_3636).
(7) 2,3,2'3'-Tetrakis(3-hydroxytetradecanoyl)-D-glucosaminyl-1,6-beta-D-glucosamine 1,4'-bisphosphate => 3-Deoxy-D-manno-octulosonyl-lipid IV(A). 2,3,2'3'-Tetrakis(3-hydroxytetradecanoyl)-D-glucosaminyl-1,6-beta-D-glucosamine 1,4'-bisphosphate + CMP-3-deoxy-D-manno-octulosonate <=> 3-Deoxy-D-manno-octulosonyl-lipid IV(A) + CMP (R04658, EC 2.4.99.12). Catalysed by 3-deoxy-D-manno-octulosonic-acid transferase: waaA (KPR_4941).
(8) 3-Deoxy-D-manno-octulosonyl-lipid IV(A) => KDO2-lipid IVA. 3-Deoxy-D-manno-octulosonyl-lipid IV(A) + CMP-3-deoxy-D-manno-octulosonate <=> KDO2-lipid IVA + CMP (R05074, EC 2.4.99.13). Catalysed by 3-deoxy-D-manno-octulosonic-acid transferase: waaA.
(9) KDO2-lipid IVA => Lauroyl-KDO2-lipid IV(A). Dodecanoyl-[acyl-carrier protein] + KDO2-lipid IVA <=> Lauroyl-KDO2-lipid IV(A) + Acyl-carrier protein (R05146, EC 2.3.1.241). Catalysed by Kdo2-lipid IVA lauroyltransferase/acyltransferase: htrB (KPR_2115).
(10) Lauroyl-KDO2-lipid IV(A) => KDO2-lipid A. Tetradecanoyl-[acp] + Lauroyl-KDO2-lipid IV(A) <=> KDO2-lipid A + Acyl-carrier protein (R05075, EC 2.3.1.243). Catalysed by lauroyl-Kdo2-lipid IVA myristoyltransferase: msbB (KPR_3283).

Further reactions:
- 1-Dephospho-KDO2-lipid A => 1-PEtN-KDO2-lipid A. Phosphatidylethanolamine + 1-Dephospho-KDO2-lipid A <=> Diacylglycerol + 1-PEtN-KDO2-lipid A (R12202, EC 2.7.8.43). Catalysed by lipid A ethanolaminephosphotransferase: eptA (KPR_3780).
- Undecaprenyl phosphate alpha-L-Ara4N + 2,3,2'3'-Tetrakis(3-hydroxytetradecanoyl)-D-glucosaminyl-1,6-beta-D-glucosamine 1,4'-bisphosphate => Lipid IIA. Undecaprenyl phosphate alpha-L-Ara4N + 2,3,2'3'-Tetrakis(3-hydroxytetradecanoyl)-D-glucosaminyl-1,6-beta-D-glucosamine 1,4'-bisphosphate <=> Lipid IIA + di-trans,poly-cis-Undecaprenyl phosphate (R09773, EC 2.4.2.43). Catalysed by 4-amino-4-deoxy-L-arabinose transferase: arnT (KPR_5074).
- Lipid IIA => Lipid IIB. Palmitoylphosphatidylcholine + Lipid IIA <=> 2-Acyl-sn-glycero-3-phosphocholine + Lipid IIB (R12206, EC 2.3.1.251). Catalysed by lipid IVA palmitoyltransferase: crcA (KPR_3920).
- 2,3,2'3'-Tetrakis(3-hydroxytetradecanoyl)-D-glucosaminyl-1,6-beta-D-glucosamine 1,4'-bisphosphate => Lipid IVB. Palmitoylphosphatidylcholine + 2,3,2'3'-Tetrakis(3-hydroxytetradecanoyl)-D-glucosaminyl-1,6-beta-D-glucosamine 1,4'-bisphosphate <=> 2-Acyl-sn-glycero-3-phosphocholine + Lipid IVB (R12187, EC 2.3.1.251). Catalysed by lipid IVA palmitoyltransferase: crcA.
- Undecaprenyl phosphate alpha-L-Ara4N + Lipid IVB => Lipid IIB. Undecaprenyl phosphate alpha-L-Ara4N + Lipid IVB <=> Lipid IIB + di-trans,poly-cis-Undecaprenyl phosphate (R12207, EC 2.4.2.43). Catalysed by 4-amino-4-deoxy-L-arabinose transferase: arnT.
- Deacyl-lipid IVA => Deacyl-lipid IVB. Palmitoylphosphatidylcholine + Deacyl-lipid IVA <=> 2-Acyl-sn-glycero-3-phosphocholine + Deacyl-lipid IVB (R12200, EC 2.3.1.251). Catalysed by lipid IVA palmitoyltransferase: crcA.
- KDO2-lipid IVA => (9Z)-Hexadec-9-enoyl-KDO2-lipid IV(A). Hexadecenoyl-[acyl-carrier protein] + KDO2-lipid IVA <=> (9Z)-Hexadec-9-enoyl-KDO2-lipid IV(A) + Acyl-carrier protein (R10906, EC 2.3.1.242). Catalysed by KDO2-lipid IV(A) palmitoleoyltransferase: unnamed protein product (KPR_2210), unnamed protein product (KPR_2211).
- (9Z)-Hexadec-9-enoyl-KDO2-lipid IV(A) => Palmitoleoyl-myristoyl-KDO2-lipid A. Tetradecanoyl-[acp] + (9Z)-Hexadec-9-enoyl-KDO2-lipid IV(A) <=> Palmitoleoyl-myristoyl-KDO2-lipid A + Acyl-carrier protein (R12197, EC 2.3.1.243). Catalysed by lauroyl-Kdo2-lipid IVA myristoyltransferase: msbB.
- Undecaprenyl phosphate alpha-L-Ara4N + KDO2-lipid A => alpha-Kdo-(2->4)-alpha-Kdo-(2->6)-[4-P-L-Ara4N]-lipid A. KDO2-lipid A + Undecaprenyl phosphate alpha-L-Ara4N <=> alpha-Kdo-(2->4)-alpha-Kdo-(2->6)-[4-P-L-Ara4N]-lipid A + di-trans,poly-cis-Undecaprenyl phosphate (R09781, EC 2.4.2.43). Catalysed by 4-amino-4-deoxy-L-arabinose transferase: arnT.
- KDO2-lipid A => KDO2-lipid A 1-diphosphate. di-trans,poly-cis-Undecaprenyl diphosphate + KDO2-lipid A <=> di-trans,poly-cis-Undecaprenyl phosphate + KDO2-lipid A 1-diphosphate (R11186, EC 2.7.4.29). Catalysed by Kdo2-lipid A phosphotransferase: yeiU (KPR_1483).
- KDO2-lipid A => PEtN-KDO2-lipid A. Phosphatidylethanolamine + KDO2-lipid A <=> 1,2-Diacyl-sn-glycerol + PEtN-KDO2-lipid A (R11204, EC 2.7.8.42). Catalysed by KDO II ethanolaminephosphotransferase: eptB (KPR_5012).
- KDO2-lipid A => KDO2-lipid A 1-(2-aminoethyl diphosphate). Phosphatidylethanolamine + KDO2-lipid A <=> Diacylglycerol + KDO2-lipid A 1-(2-aminoethyl diphosphate) (R11555, EC 2.7.8.43). Catalysed by lipid A ethanolaminephosphotransferase: eptA.
- KDO2-lipid A 1-(2-aminoethyl diphosphate) => KDO2-lipid A 1,4'-bis(2-aminoethyl diphosphate). Phosphatidylethanolamine + KDO2-lipid A 1-(2-aminoethyl diphosphate) <=> Diacylglycerol + KDO2-lipid A 1,4'-bis(2-aminoethyl diphosphate) (R11557, EC 2.7.8.43). Catalysed by lipid A ethanolaminephosphotransferase: eptA.
- KDO2-lipid A => (S)-2-Hydroxymyristate-modified lipid A. KDO2-lipid A + 2-Oxoglutarate + Oxygen <=> (S)-2-Hydroxymyristate-modified lipid A + Succinate + CO2 (R12210, EC 1.14.11.-). Catalysed by beta-hydroxylase: unnamed protein product (KPR_1293).
- KDO2-lipid A => C16-KDO2-lipid A. Palmitoylphosphatidylcholine + KDO2-lipid A <=> 2-Acyl-sn-glycero-3-phosphocholine + C16-KDO2-lipid A (R12211, EC 2.3.1.251). Catalysed by lipid IVA palmitoyltransferase: crcA.
- D-Arabinose 5-phosphate => 3-Deoxy-D-manno-octulosonate 8-phosphate. 3-Deoxy-D-manno-octulosonate 8-phosphate + Orthophosphate <=> Phosphoenolpyruvate + D-Arabinose 5-phosphate + H2O (R03254, EC 2.5.1.55). Catalysed by 2-dehydro-3-deoxyphosphooctonate aldolase (KDO 8-P synthase): kdsA (KPR_3151).
- 3-Deoxy-D-manno-octulosonate 8-phosphate => 3-Deoxy-D-manno-octulosonate. 3-Deoxy-D-manno-octulosonate 8-phosphate + H2O <=> 3-Deoxy-D-manno-octulosonate + Orthophosphate (R03350, EC 3.1.3.45). Catalysed by 3-deoxy-D-manno-octulosonate 8-phosphate phosphatase (KDO 8-P phosphatase): unnamed protein product (KPR_4800).
- 3-Deoxy-D-manno-octulosonate => CMP-3-deoxy-D-manno-octulosonate. CTP + 3-Deoxy-D-manno-octulosonate <=> Diphosphate + CMP-3-deoxy-D-manno-octulosonate (R03351, EC 2.7.7.38). Catalysed by 3-deoxy-manno-octulosonate cytidylyltransferase (CMP-KDO synthetase): kdsB (KPR_3633).
- Sedoheptulose 7-phosphate <=> D-glycero-beta-D-manno-Heptose 7-phosphate (R05645, EC 5.3.1.28). Catalysed by D-sedoheptulose 7-phosphate isomerase: gmhA (KPR_1163).
- D-glycero-beta-D-manno-Heptose 7-phosphate => D-glycero-beta-D-manno-Heptose 1,7-bisphosphate. ATP + D-glycero-beta-D-manno-Heptose 7-phosphate <=> ADP + D-glycero-beta-D-manno-Heptose 1,7-bisphosphate (R05646, EC 2.7.1.167). Catalysed by D-beta-D-heptose 7-phosphate kinase / D-beta-D-heptose 1-phosphate adenosyltransferase: hldE (KPR_4488).
- D-glycero-beta-D-manno-Heptose 1,7-bisphosphate => D-glycero-beta-D-manno-Heptose 1-phosphate. D-glycero-beta-D-manno-Heptose 1,7-bisphosphate + H2O <=> D-glycero-beta-D-manno-Heptose 1-phosphate + Orthophosphate (R05647, EC 3.1.3.82). Catalysed by D-glycero-D-manno-heptose 1,7-bisphosphate phosphatase: gmhB (KPR_1146).
- D-glycero-beta-D-manno-Heptose 1-phosphate => ADP-D-glycero-beta-D-manno-heptose. ATP + D-glycero-beta-D-manno-Heptose 1-phosphate <=> Diphosphate + ADP-D-glycero-beta-D-manno-heptose (R05644, EC 2.7.7.70). Catalysed by D-beta-D-heptose 7-phosphate kinase / D-beta-D-heptose 1-phosphate adenosyltransferase: hldE.
- ADP-D-glycero-beta-D-manno-heptose <=> ADP-L-glycero-beta-D-manno-heptose (R05176, EC 5.1.3.20). Catalysed by ADP-L-glycero-D-manno-heptose 6-epimerase: hldD (KPR_4952).
- Sedoheptulose 7-phosphate <=> D-glycero-alpha-D-manno-Heptose 7-phosphate (R09769, EC 5.3.1.28). Catalysed by D-sedoheptulose 7-phosphate isomerase: gmhA.
- D-glycero-alpha-D-manno-Heptose 1,7-bisphosphate => D-glycero-alpha-D-manno-Heptose 1-phosphate. D-glycero-alpha-D-manno-Heptose 1,7-bisphosphate + H2O <=> D-glycero-alpha-D-manno-Heptose 1-phosphate + Orthophosphate (R09771, EC 3.1.3.83). Catalysed by D-glycero-D-manno-heptose 1,7-bisphosphate phosphatase: gmhB.
- Octadecanoyl-[acyl-carrier protein] + H. pylori KDO2-lipid IVA <=> Stearoyl-KDO2-lipid IVA + Acyl-carrier protein (R12193, EC 2.3.1.-). Catalysed by Kdo2-lipid IVA lauroyltransferase/acyltransferase: htrB.
- D-Arabinose 5-phosphate <=> D-Ribulose 5-phosphate (R01530, EC 5.3.1.13). Catalysed by arabinose-5-phosphate isomerase: unnamed protein product (KPR_4799).
- 3-Deoxy-D-manno-octulosonyl-lipid IV(A) + CMP-3-deoxy-D-manno-octulosonate <=> Di[3-deoxy-D-manno-octulosonyl]-lipid IV(A) + CMP (R06285, EC 2.4.99.13). Catalysed by 3-deoxy-D-manno-octulosonic-acid transferase: waaA.

Other genes on the map:
- waaC (KPR_4950): highly similar to lipopolysaccharide heptosyltransferase 1 from Escherichia coli strain K12 (sp|P24173) [K02841; EC 2.4.99.23]
- waaF (KPR_4951): highly similar to ADP-heptose--LPS heptosyltransferase 2 from Salmonella typhimurium (sp|P37421) [K02843; EC 2.4.99.24]
- waaQ (KPR_4945): highly similar to putative heptosyl III transferase from Edwardsiella tarda (tr|D0Z948) [K02849; EC 2.4.99.25]
- unnamed protein product (KPR_4942): highly similar to glycosyltransferases involved in cell wall biogenesis from Enterobacter cloacae subsp. cloacae NCTC 9394 (tr|D6DP98) [K19354; EC 2.4.1.-]
- wabG (KPR_4944): highly similar to lipopolysaccharide core biosynthesis protein RfaG from Edwardsiella tarda (tr|D4F9Q2) [K02844; EC 2.4.1.-]

Modules complete in this genome:
- KDO2-lipid A biosynthesis, Raetz pathway, LpxL-LpxM type (M00060)
